Escherichia_coli_O157:H7_str._Sakai_Metacyc (JunGeng/Microbiota-D3): pentose phosphate pathway (non-oxidative branch)
Organism: Escherichia coli O157:H7 str. Sakai
5 reactions and 6 genes.

- D-erythrose 4-phosphate + D-xylulose 5-phosphate <=> beta-D-fructofuranose 6-phosphate + D-glyceraldehyde 3-phosphate in the system. transketolase;D-fructose 6-phosphate:D-glyceraldehyde-3-phosphate glycolaldehydetransferase (EC 2.2.1.1), encoded by tktB or tktB_2.
- Sedoheptulose7-phosphate + D-glyceraldehyde 3-phosphate <=> D-erythrose 4-phosphate + beta-D-fructofuranose 6-phosphate in the system. transaldolase (EC 2.2.1.2), encoded by talB or talA.
- Sedoheptulose7-phosphate + D-glyceraldehyde 3-phosphate <=> ribose-5-phosphate + D-xylulose 5-phosphate in the system. transketolase;sedoheptulose-7-phosphate:D-glyceraldehyde-3-phosphate glycoaldehyde transferase (EC 2.2.1.1), encoded by tktB or tktB_2.
- ribose-5-phosphate <=> D-ribulose 5-phosphate in the system. ribose-5-phosphate isomerase;ribose-5-phosphate isomerase A;ribose 5-phosphate isomerase (EC 5.3.1.6), encoded by rpiA.
- D-ribulose 5-phosphate <=> D-xylulose 5-phosphate in the system. ribulose-phosphate 3-epimerase;ribulose phosphate 3-epimerase;pentose-5-phosphate 3-epimerase (EC 5.1.3.1), encoded by rpe.

Genes: tktB, tktB_2, rpe, rpiA, talB, talA